Lysine biosynthesis in Bdellovibrio bacteriovorus HD100
Subsystem of KBase model GCF_000196175.1, a genome-scale metabolic model of Bdellovibrio bacteriovorus HD100. It holds 8 reactions and 5 genes.
The model file names no subsystems; reactions are grouped by the subsystem or pathway that their identifiers have in BiGG, VMH, KEGG or MetaCyc, so a group may be only a fragment of its pathway.

reaction | equation | compartment | EC | gene rule | PMID
rxn01974_c0: LL-2,6-Diaminoheptanedioate 2-epimerase | LL-2,6-Diaminopimelate ⇌ meso-2,6-Diaminopimelate | cytosol | 5.1.1.7 | dapF | -
rxn02011_c0: UDP-N-acetylmuramoyl-L-alanyl-D-glutamate:(L)-meso-2,6-diaminoheptanedioate gamma-ligase (ADP-forming) | ATP + meso-2,6-Diaminopimelate + UDP-N-acetylmuramoyl-L-alanyl-D-glutamate → ADP + Phosphate + H+ + UDP-N-acetylmuramoyl-L-alanyl-D-gamma-glutamyl-meso-2-6-diaminopimelate | cytosol | 6.3.2.13 | BD_RS14685 | -
rxn03164_c0: UDP-N-acetylmuramoyl-L-alanyl-D-glutamyl-meso-2,6-diaminoheptanedioate:D-alanyl-D-alanine ligase(ADP-forming) | ATP + Ala-Ala + UDP-N-acetylmuramoyl-L-alanyl-D-gamma-glutamyl-meso-2-6-diaminopimelate → ADP + Phosphate + H+ + UDP-N-acetylmuramoyl-L-alanyl-D-glutamyl-6-carboxy-L-lysyl-D-alanyl- D-alanine | cytosol | 6.3.2.10, 6.3.2.15 | - | -
rxn00313_c0: meso-2,6-diaminoheptanedioate carboxy-lyase (L-lysine-forming) | H+ + meso-2,6-Diaminopimelate → CO2 + L-Lysine | cytosol | 4.1.1.20 | lysA | -
rxn03012_c0: rxn03012 | L-2-Amino-6-oxopimelate → H2O + H+ + tetrahydrodipicolinate | cytosol | 3.5.99.- | - | -
rxn03087_c0: N-Succinyl-L-2,6-diaminoheptanedioate:2-oxoglutarate amino-transferase | 2-Oxoglutarate + N-Succinyl-L-2,6-diaminopimelate ⇌ L-Glutamate + N-Succinyl-L-2-amino-6-oxopimelate | cytosol | 2.6.1.17 | BD_RS00595 | -
rxn03031_c0: Succinyl-CoA:2,3,4,5-tetrahydropyridine-2,6-dicarboxylate N-succinyltransferase | CoA + N-Succinyl-L-2-amino-6-oxopimelate → H2O + Succinyl-CoA + tetrahydrodipicolinate | cytosol | 2.3.1.117 | BD_RS08090 | -
rxn02929_c0: 2,3,4,5-Tetrahydrodipicolinate:NADP+ oxidoreductase | NADPH + H+ + Dihydrodipicolinate → NADP + tetrahydrodipicolinate | cytosol | 1.3.1.26 | - | -

Genes: dapF, BD_RS14685, lysA, BD_RS00595, BD_RS08090